Alanine, aspartate and glutamate metabolism in [Clostridium] sp. CAG:217 / Clostridiales bacterium CIM:MAG 317 1 (metagenomic species pangenome msp_0285)
Subsystem of Gut microbiome atlas model msp_0285, a genome-scale metabolic model of [Clostridium] sp. CAG:217 / Clostridiales bacterium CIM:MAG 317 1 (metagenomic species pangenome msp_0285). It holds 14 reactions.
The model file names no subsystems; reactions are grouped by the subsystem or pathway that their identifiers have in BiGG, VMH, KEGG or MetaCyc, so a group may be only a fragment of its pathway.

1. L-Glutamate:NADP+ oxidoreductase (deaminating) (rxn00184), EC 1.4.1.3, 1.4.1.4
   NADPH + NH3 + 2-Oxoglutarate + H+ => H2O + NADP + L-Glutamate  (cytosol)

2. L-Glutamate:ammonia ligase (ADP-forming) (rxn00187), EC 6.3.1.2
   ATP + NH3 + L-Glutamate => ADP + Phosphate + L-Glutamine + H+  (cytosol)

3. L-Glutamate:NADP+ oxidoreductase (transaminating) (rxn00085), EC 1.4.1.13
   NADPH + 2-Oxoglutarate + L-Glutamine + H+ => NADP + 2 L-Glutamate  (cytosol)

4. L-Aspartate:2-oxoglutarate aminotransferase (rxn00260), EC 2.6.1.1
   2-Oxoglutarate + L-Aspartate <=> L-Glutamate + Oxaloacetate  (cytosol)

5. 4-Aminobutanoate:2-oxoglutarate aminotransferase (rxn01204), EC 2.6.1.19
   2-Oxoglutarate + GABA <=> L-Glutamate + 4-Oxobutanoate  (cytosol)

6. L-Glutamine amidohydrolase (rxn00189), EC 3.5.1.2, 3.5.1.38, 6.3.5.5
   H2O + L-Glutamine => NH3 + L-Glutamate  (cytosol)

7. L-aspartate:L-glutamine amido-ligase (AMP-forming) (rxn00416), EC 6.3.5.4
   H2O + ATP + L-Aspartate + L-Glutamine => PPi + AMP + L-Glutamate + L-Asparagine  (cytosol)

8. L-Asparagine amidohydrolase (rxn00342), EC 3.5.1.1, 3.5.1.38
   H2O + L-Asparagine => NH3 + L-Aspartate  (cytosol)

9. L-Aspartic acid:oxygen oxidoreductase (deaminating) (rxn00262), EC 1.4.3.2, 1.4.3.16
   H2O + O2 + L-Aspartate => NH3 + H2O2 + Oxaloacetate  (cytosol)

10. L-Aspartate:ammonia ligase (AMP-forming) (rxn00340), EC 6.3.1.1
   ATP + NH3 + L-Aspartate => PPi + AMP + L-Asparagine  (cytosol)

11. L-Aspartate ammonia-lyase (rxn00347), EC 3.5.1.38, 4.3.1.1
   L-Aspartate => NH3 + Fumarate  (cytosol)

12. L-Citrulline:L-aspartate ligase (AMP-forming) (rxn01434), EC 6.3.4.5
   ATP + L-Aspartate + Citrulline <=> PPi + AMP + L-Argininosuccinate  (cytosol)

13. N-(L-Argininosuccinate) arginie-lyase (rxn00802), EC 4.3.2.1
   L-Argininosuccinate => L-Arginine + Fumarate  (cytosol)

14. L-Glutamine:D-fructose-6-phosphate aminotransferase (hexose (rxn00555), EC 2.6.1.16
   L-Glutamine + D-fructose-6-phosphate => L-Glutamate + D-Glucosamine phosphate  (cytosol)